Starch and sucrose metabolism in an organism or community that the file does not name
Subsystem of bin_19 (hariszaf/microbetag), a genome-scale metabolic model of an organism or community that the file does not name. It holds 5 reactions and 3 genes.
The model file names no subsystems; reactions are grouped by the subsystem or pathway that their identifiers have in BiGG, VMH, KEGG or MetaCyc, so a group may be only a fragment of its pathway.

1. Alpha glucosidase (MALT), EC 3.2.1.20
   H2O + Maltose -> 2 D-Glucose  (cytosol)
   Genes: bin_19_peg_2745
   KEGG R00028; MetaNetX MNXR101350

2. Maltose 6  phosphate glucosidase (MAL6PG), EC 3.2.1.122
   H2O + Maltose 6'-phosphate <-> D-Glucose 6-phosphate + D-Glucose  (cytosol)
   Rhea 20421, 20422; KEGG R00838, R06115; MetaNetX MNXR101336

3. MNXR86162 (PEPA)
   Maltose + Phosphate -> H2O + Maltose 6'-phosphate  (cytosol)
   Genes: bin_19_peg_2689

4. 1 4 alpha glucan branching enzyme  glyg4n   bglyg4n (GLBRAN3)
   Glycogen 4 units linear glucan -> Branching glycogen 4 units  (cytosol)
   Genes: bin_19_peg_201

5. Glycogen debranching enzyme  bglyg4n   glyg4n (GLDBRAN3)
   Branching glycogen 4 units -> Glycogen 4 units linear glucan  (cytosol)